One subsystem of Path2Models BMID000000141708, a genome-scale metabolic model of Thermincola potens (strain JR): 1 reaction and 13 genes.
The model assigns no subsystems; reactions are grouped by the KEGG pathway of their KEGG reaction, so a group may be only a fragment of its pathway. Arrows are two-way because the pipeline did not curate directions.

1. R08034, EC 1.12.7.2, 1.12.99.6, 1.2.7.1, 1.2.7.4, 1.2.99.2, 2.1.1.245
   2,4-Diamino-6-nitrotoluene <=> 2,4-Diamino-6-hydroxylaminotoluene  (intracellular)
   Genes: TherJR_1157 or TherJR_1937 or TherJR_1938 or TherJR_2144 or TherJR_2959 or TherJR_2960 or TherJR_0257 or TherJR_0258 or TherJR_0343 or TherJR_0344 or TherJR_0764 or TherJR_0765 or TherJR_2991
   KEGG R08034

Subsystem: Nitrotoluene degradation